A KEGG organism pathway
Organism: Streptomyces cyaneofuscatus (Prokaryotes > Bacteria > Actinomycetota > Streptomyces)
Genes are placed on KEGG's reference pathway by orthology. The organism may not use every step.

Reaction sequence 1
1. Pyruvate => (S)-2-Acetolactate. (S)-2-Acetolactate + CO2 <=> 2 Pyruvate (R00226, EC 2.2.1.6). Catalysed by acetolactate synthase I/II/III large subunit: ilvB (R2B67_00070), R2B67_00290, R2B67_08835, R2B67_24265; acetolactate synthase I/III small subunit: ilvN (R2B67_08830).
2. (S)-2-Acetolactate <=> 3-Hydroxy-3-methyl-2-oxobutanoic acid (R05071, EC 1.1.1.86). Catalysed by ketol-acid reductoisomerase: ilvC (R2B67_08825).
3. 3-Hydroxy-3-methyl-2-oxobutanoic acid => (R)-2,3-Dihydroxy-3-methylbutanoate. (R)-2,3-Dihydroxy-3-methylbutanoate + NADP+ <=> 3-Hydroxy-3-methyl-2-oxobutanoic acid + NADPH + H+ (R04440, EC 1.1.1.86). Catalysed by ketol-acid reductoisomerase: ilvC.
* Alternative to steps 2-3: (S)-2-Acetolactate => (R)-2,3-Dihydroxy-3-methylbutanoate. (R)-2,3-Dihydroxy-3-methylbutanoate + NADP+ <=> (S)-2-Acetolactate + NADPH + H+ (R04439, EC 1.1.1.86). Catalysed by ketol-acid reductoisomerase: ilvC.
4. (R)-2,3-Dihydroxy-3-methylbutanoate => 3-Methyl-2-oxobutanoic acid. (R)-2,3-Dihydroxy-3-methylbutanoate <=> 3-Methyl-2-oxobutanoic acid + H2O (R04441, EC 4.2.1.9). Catalysed by dihydroxy-acid dehydratase: ilvD (R2B67_20455).
5. 3-Methyl-2-oxobutanoic acid <=> L-Valine. L-Valine + 2-Oxoglutarate <=> 3-Methyl-2-oxobutanoic acid + L-Glutamate (R01214, EC 2.6.1.42). Catalysed by branched-chain amino acid aminotransferase: R2B67_08745, R2B67_30975.
6. New starting compound: 2-Oxobutanoate => (S)-2-Aceto-2-hydroxybutanoate. Pyruvate + 2-Oxobutanoate <=> (S)-2-Aceto-2-hydroxybutanoate + CO2 (R08648, EC 2.2.1.6). Catalysed by acetolactate synthase I/II/III large subunit: ilvB, R2B67_00290, R2B67_08835, R2B67_24265; acetolactate synthase I/III small subunit: ilvN.
7. (S)-2-Aceto-2-hydroxybutanoate <=> (R)-3-Hydroxy-3-methyl-2-oxopentanoate (R05069, EC 1.1.1.86). Catalysed by ketol-acid reductoisomerase: ilvC.
8. (R)-3-Hydroxy-3-methyl-2-oxopentanoate => (R)-2,3-Dihydroxy-3-methylpentanoate. (R)-2,3-Dihydroxy-3-methylpentanoate + NADP+ <=> (R)-3-Hydroxy-3-methyl-2-oxopentanoate + NADPH + H+ (R05068, EC 1.1.1.86). Catalysed by ketol-acid reductoisomerase: ilvC.
9. (R)-2,3-Dihydroxy-3-methylpentanoate => (S)-3-Methyl-2-oxopentanoic acid. (R)-2,3-Dihydroxy-3-methylpentanoate <=> (S)-3-Methyl-2-oxopentanoic acid + H2O (R05070, EC 4.2.1.9). Catalysed by dihydroxy-acid dehydratase: ilvD.
10. (S)-3-Methyl-2-oxopentanoic acid <=> L-Isoleucine. L-Isoleucine + 2-Oxoglutarate <=> (S)-3-Methyl-2-oxopentanoic acid + L-Glutamate (R02199, EC 2.6.1.42). Catalysed by branched-chain amino acid aminotransferase: R2B67_08745, R2B67_30975.

Reaction sequence 2
1. Oxaloacetate + Acetyl-CoA => Citrate. Citrate + CoA <=> Acetyl-CoA + H2O + Oxaloacetate (R00351, EC 2.3.3.1). Catalysed by citrate synthase: R2B67_04745, R2B67_07220, R2B67_07225, R2B67_14550, R2B67_24490.
2. Citrate => Isocitrate. Citrate <=> cis-Aconitate + H2O (R01325, EC 4.2.1.3). Catalysed by aconitate hydratase: acnA (R2B67_06205). Then: Isocitrate <=> cis-Aconitate + H2O (R01900, EC 4.2.1.3). Catalysed by aconitate hydratase: acnA. Alternatively: Citrate <=> Isocitrate (R01324, EC 4.2.1.3). Catalysed by aconitate hydratase: acnA.
3. Isocitrate => 2-Oxoglutarate. Isocitrate + NADP+ <=> Oxalosuccinate + NADPH + H+ (R01899, EC 1.1.1.42). Catalysed by isocitrate dehydrogenase: R2B67_04775. Then: Oxalosuccinate <=> 2-Oxoglutarate + CO2 (R00268, EC 1.1.1.42). Catalysed by isocitrate dehydrogenase: R2B67_04775. Alternatively: Isocitrate + NADP+ <=> 2-Oxoglutarate + CO2 + NADPH + H+ (R00267, EC 1.1.1.42). Catalysed by isocitrate dehydrogenase: R2B67_04775.

Reaction sequence 3
1. L-Glutamate => N-Acetyl-L-glutamate. Acetyl-CoA + L-Glutamate <=> CoA + N-Acetyl-L-glutamate (R00259, EC 2.3.1.1). Catalysed by amino-acid N-acetyltransferase: R2B67_20355; glutamate N-acetyltransferase / amino-acid N-acetyltransferase: argJ (R2B67_30790); N-acetylglutamate synthase: R2B67_11015.
2. N-Acetyl-L-glutamate => N-Acetyl-L-glutamate 5-phosphate. ATP + N-Acetyl-L-glutamate <=> ADP + N-Acetyl-L-glutamate 5-phosphate (R02649, EC 2.7.2.8). Catalysed by acetylglutamate kinase: argB (R2B67_30795).
3. N-Acetyl-L-glutamate 5-phosphate => N-Acetyl-L-glutamate 5-semialdehyde. N-Acetyl-L-glutamate 5-semialdehyde + Orthophosphate + NADP+ <=> N-Acetyl-L-glutamate 5-phosphate + NADPH + H+ (R03443, EC 1.2.1.38). Catalysed by N-acetyl-gamma-glutamyl-phosphate reductase: argC (R2B67_30785).
4. N-Acetyl-L-glutamate 5-semialdehyde => N-Acetylornithine. N-Acetylornithine + 2-Oxoglutarate <=> N-Acetyl-L-glutamate 5-semialdehyde + L-Glutamate (R02283, EC 2.6.1.11). Catalysed by acetylornithine/N-succinyldiaminopimelate aminotransferase: R2B67_30800.
5. N-Acetylornithine => L-Ornithine. N-Acetylornithine + L-Glutamate <=> L-Ornithine + N-Acetyl-L-glutamate (R02282, EC 2.3.1.35). Catalysed by glutamate N-acetyltransferase / amino-acid N-acetyltransferase: argJ.

Reaction sequence 4
1. 3-Methyl-2-oxobutanoic acid + Acetyl-CoA => alpha-Isopropylmalate. alpha-Isopropylmalate + CoA <=> Acetyl-CoA + 3-Methyl-2-oxobutanoic acid + H2O (R01213, EC 2.3.3.13). Catalysed by 2-isopropylmalate synthase: cimA (R2B67_08730), leuA (R2B67_25640).
2. alpha-Isopropylmalate => (2R,3S)-3-Isopropylmalate. alpha-Isopropylmalate <=> 2-Isopropylmaleate + H2O (R03968, EC 4.2.1.33). Catalysed by 3-isopropylmalate/(R)-2-methylmalate dehydratase large subunit: leuC (R2B67_08400); 3-isopropylmalate/(R)-2-methylmalate dehydratase small subunit: leuD (R2B67_08395). Then: (2R,3S)-3-Isopropylmalate <=> 2-Isopropylmaleate + H2O (R04001, EC 4.2.1.33). Catalysed by 3-isopropylmalate/(R)-2-methylmalate dehydratase large subunit: leuC; 3-isopropylmalate/(R)-2-methylmalate dehydratase small subunit: leuD.
3. (2R,3S)-3-Isopropylmalate => 4-Methyl-2-oxopentanoate. (2R,3S)-3-Isopropylmalate + NAD+ <=> (2S)-2-Isopropyl-3-oxosuccinate + NADH + H+ (R04426, EC 1.1.1.85). Catalysed by 3-isopropylmalate dehydrogenase: R2B67_08750. Then: 4-Methyl-2-oxopentanoate + CO2 <=> (2S)-2-Isopropyl-3-oxosuccinate (R01652). Non-enzymatic.

Reaction sequence 5
1. L-Aspartate => 4-Phospho-L-aspartate. ATP + L-Aspartate <=> ADP + 4-Phospho-L-aspartate (R00480, EC 2.7.2.4). Catalysed by aspartate kinase: R2B67_19550, R2B67_21125.
2. 4-Phospho-L-aspartate => L-Aspartate 4-semialdehyde. L-Aspartate 4-semialdehyde + Orthophosphate + NADP+ <=> 4-Phospho-L-aspartate + NADPH + H+ (R02291, EC 1.2.1.11). Catalysed by aspartate-semialdehyde dehydrogenase: R2B67_19555, R2B67_25035.
3. L-Aspartate 4-semialdehyde => L-2,4-Diaminobutanoate. L-Glutamate + L-Aspartate 4-semialdehyde <=> 2-Oxoglutarate + L-2,4-Diaminobutanoate (R06977, EC 2.6.1.76). Catalysed by diaminobutyrate-2-oxoglutarate transaminase: R2B67_02300, R2B67_07375, ectB (R2B67_29190), R2B67_33540.
4. L-2,4-Diaminobutanoate => N(gamma)-Acetyldiaminobutyrate. L-2,4-Diaminobutanoate + Acetyl-CoA <=> N(gamma)-Acetyldiaminobutyrate + CoA (R06978, EC 2.3.1.178). Catalysed by L-2,4-diaminobutyric acid acetyltransferase: ectA (R2B67_29195).
5. N(gamma)-Acetyldiaminobutyrate => Ectoine. N(gamma)-Acetyldiaminobutyrate <=> H2O + Ectoine (R06979, EC 4.2.1.108). Catalysed by L-ectoine synthase: R2B67_29185.

Reaction sequence 6 (genes listed for only part of it)
1. Pyruvate => (R)-2-Methylmalate. Reaction R07399. No gene is listed for this step.
2. (R)-2-Methylmalate => 2-Methylmaleate. (R)-2-Methylmalate <=> 2-Methylmaleate + H2O (R03896, EC 4.2.1.35). Catalysed by 3-isopropylmalate/(R)-2-methylmalate dehydratase large subunit: leuC; 3-isopropylmalate/(R)-2-methylmalate dehydratase small subunit: leuD.
3. 2-Methylmaleate => D-erythro-3-Methylmalate. 2-Methylmaleate + H2O <=> D-erythro-3-Methylmalate (R03898, EC 4.2.1.35). Catalysed by 3-isopropylmalate/(R)-2-methylmalate dehydratase large subunit: leuC; 3-isopropylmalate/(R)-2-methylmalate dehydratase small subunit: leuD.
4. D-erythro-3-Methylmalate => 2-Oxobutanoate. 2-Oxobutanoate + CO2 + NADH + H+ <=> D-erythro-3-Methylmalate + NAD+ (R00994, EC 1.1.1.85). Catalysed by 3-isopropylmalate dehydrogenase: R2B67_08750.

Further reactions
* 2-Oxoglutarate <=> L-Glutamate. L-Alanine + 2-Oxoglutarate <=> Pyruvate + L-Glutamate (R00258, EC 2.6.1.2). Catalysed by alanine-synthesizing transaminase: R2B67_11905, R2B67_28715.
* Links 2-Oxoglutarate + L-Phenylalanine and L-Glutamate + Phenylpyruvate. L-Phenylalanine + 2-Oxoglutarate <=> Phenylpyruvate + L-Glutamate (R00694, EC 2.6.1.1). Catalysed by aspartate aminotransferase: R2B67_13570.
* Links 2-Oxoglutarate + L-Tyrosine and L-Glutamate + 3-(4-Hydroxyphenyl)pyruvate. L-Tyrosine + 2-Oxoglutarate <=> 3-(4-Hydroxyphenyl)pyruvate + L-Glutamate (R00734, EC 2.6.1.1). Catalysed by aspartate aminotransferase: R2B67_13570.
* 2-Oxoglutarate => Succinyl-CoA. 2 Reduced ferredoxin + Succinyl-CoA + CO2 + 2 H+ <=> 2 Oxidized ferredoxin + 2-Oxoglutarate + CoA (R01197, EC 1.2.7.11, 1.2.7.3). Catalysed by 2-oxoglutarate/2-oxoacid ferredoxin oxidoreductase subunit alpha: R2B67_13730; 2-oxoglutarate/2-oxoacid ferredoxin oxidoreductase subunit beta: R2B67_13735.
* 2-Oxoglutarate => Succinyl-CoA. 2-Oxoglutarate + CoA + NAD+ <=> Succinyl-CoA + CO2 + NADH + H+ (R08549, EC 1.2.1.105). Catalysed by dihydrolipoyl dehydrogenase: lpdA (R2B67_27630); multifunctional 2-oxoglutarate metabolism enzyme: R2B67_10100.
* 2-Oxoadipate => Glutaryl-CoA. 2-Oxoadipate + CoA + NAD+ <=> Glutaryl-CoA + CO2 + NADH + H+ (R01933, EC 1.2.1.-). Catalysed by dihydrolipoyl dehydrogenase: lpdA.
* Pyruvate => Acetyl-CoA. Pyruvate + CoA + NAD+ <=> Acetyl-CoA + CO2 + NADH + H+ (R00209, EC 1.2.1.104). Catalysed by pyruvate dehydrogenase E1 component: aceE (R2B67_26645), aceE (R2B67_27615); dihydrolipoyl dehydrogenase: lpdA; pyruvate dehydrogenase E2 component (dihydrolipoyllysine-residue acetyltransferase): sucB (R2B67_27625).
* Pyruvate => Acetyl-CoA. 2 Reduced ferredoxin + Acetyl-CoA + CO2 + 2 H+ <=> 2 Oxidized ferredoxin + Pyruvate + CoA (R01196, EC 1.2.7.11). Catalysed by 2-oxoglutarate/2-oxoacid ferredoxin oxidoreductase subunit alpha: R2B67_13730; 2-oxoglutarate/2-oxoacid ferredoxin oxidoreductase subunit beta: R2B67_13735.
* 3-Methyl-2-oxobutanoic acid => 2-Methylpropanoyl-CoA. 3-Methyl-2-oxobutanoic acid + CoA + NAD+ <=> 2-Methylpropanoyl-CoA + CO2 + NADH + H+ (R01210, EC 1.2.1.25). Catalysed by 2-oxoisovalerate dehydrogenase E1 component subunit alpha: pdhA (R2B67_18245), pdhA (R2B67_18330); 2-oxoisovalerate dehydrogenase E1 component subunit beta: R2B67_18250, R2B67_18335; dihydrolipoyl dehydrogenase: lpdA; 2-oxoisovalerate dehydrogenase E2 component (dihydrolipoyl transacylase): R2B67_18255, R2B67_18340.
* 2-Oxobutanoate <=> (S)-2-Aminobutanoate. (S)-2-Aminobutanoate + 2-Oxoglutarate <=> 2-Oxobutanoate + L-Glutamate (R10991, EC 2.6.1.42). Catalysed by branched-chain amino acid aminotransferase: R2B67_08745, R2B67_30975.
* (S)-3-Methyl-2-oxopentanoic acid => (S)-2-Methylbutanoyl-CoA. (S)-3-Methyl-2-oxopentanoic acid + CoA + NAD+ <=> (S)-2-Methylbutanoyl-CoA + CO2 + NADH + H+ (R03171, EC 1.2.1.25). Catalysed by 2-oxoisovalerate dehydrogenase E1 component subunit alpha: pdhA; 2-oxoisovalerate dehydrogenase E1 component subunit beta: R2B67_18250, R2B67_18335; dihydrolipoyl dehydrogenase: lpdA; 2-oxoisovalerate dehydrogenase E2 component (dihydrolipoyl transacylase): R2B67_18255, R2B67_18340.
* Oxaloacetate <=> L-Aspartate. L-Aspartate + 2-Oxoglutarate <=> Oxaloacetate + L-Glutamate (R00355, EC 2.6.1.1). Catalysed by aspartate aminotransferase: R2B67_13570.
* alpha-Isopropylmalate => (2R,3S)-3-Isopropylmalate. (2R,3S)-3-Isopropylmalate <=> alpha-Isopropylmalate (R10170, EC 4.2.1.33). Catalysed by 3-isopropylmalate/(R)-2-methylmalate dehydratase large subunit: leuC; 3-isopropylmalate/(R)-2-methylmalate dehydratase small subunit: leuD.
* (2R,3S)-3-Isopropylmalate => 4-Methyl-2-oxopentanoate. (2R,3S)-3-Isopropylmalate + NAD+ <=> 4-Methyl-2-oxopentanoate + CO2 + NADH + H+ (R10052, EC 1.1.1.85). Catalysed by 3-isopropylmalate dehydrogenase: R2B67_08750.
* 4-Methyl-2-oxopentanoate <=> L-Leucine. L-Leucine + 2-Oxoglutarate <=> 4-Methyl-2-oxopentanoate + L-Glutamate (R01090, EC 2.6.1.42). Catalysed by branched-chain amino acid aminotransferase: R2B67_08745, R2B67_30975.
* 4-Methyl-2-oxopentanoate => 3-Methylbutanoyl-CoA. 4-Methyl-2-oxopentanoate + CoA + NAD+ <=> 3-Methylbutanoyl-CoA + CO2 + NADH + H+ (R01651, EC 1.2.1.25). Catalysed by 2-oxoisovalerate dehydrogenase E1 component subunit alpha: pdhA; 2-oxoisovalerate dehydrogenase E1 component subunit beta: R2B67_18250, R2B67_18335; dihydrolipoyl dehydrogenase: lpdA; 2-oxoisovalerate dehydrogenase E2 component (dihydrolipoyl transacylase): R2B67_18255, R2B67_18340.
* 2-(2'-Methylthio)ethylmalic acid <=> 3-(2'-Methylthio)ethylmalic acid (R08620, EC 4.2.1.170). Catalysed by 3-isopropylmalate/(R)-2-methylmalate dehydratase large subunit: leuC.
* Links 2-Oxo-5-methylthiopentanoic acid and Homomethionine. 2-Oxo-5-methylthiopentanoic acid + L-Amino acid <=> Homomethionine + 2-Oxo acid (R08622, EC 2.6.1.-). Catalysed by branched-chain amino acid aminotransferase: R2B67_08745, R2B67_30975.
* 2-(3'-Methylthio)propylmalic acid <=> 3-(3'-Methylthio)propylmalic acid (R08624, EC 4.2.1.170). Catalysed by 3-isopropylmalate/(R)-2-methylmalate dehydratase large subunit: leuC.
* Links 2-Oxo-6-methylthiohexanoic acid and Dihomomethionine. 2-Oxo-6-methylthiohexanoic acid + L-Amino acid <=> Dihomomethionine + 2-Oxo acid (R08626, EC 2.6.1.-). Catalysed by branched-chain amino acid aminotransferase: R2B67_08745, R2B67_30975.
* 2-(4'-Methylthio)butylmalic acid <=> 3-(4'-Methylthio)butylmalic acid (R08628, EC 4.2.1.170). Catalysed by 3-isopropylmalate/(R)-2-methylmalate dehydratase large subunit: leuC.
* 2-(5'-Methylthio)pentylmalic acid <=> 3-(5'-Methylthio)pentylmalic acid (R08634, EC 4.2.1.170). Catalysed by 3-isopropylmalate/(R)-2-methylmalate dehydratase large subunit: leuC.
* 2-(6'-Methylthio)hexylmalic acid <=> 3-(6'-Methylthio)hexylmalic acid (R08641, EC 4.2.1.170). Catalysed by 3-isopropylmalate/(R)-2-methylmalate dehydratase large subunit: leuC.
* 2-(7'-Methylthio)heptylmalic acid <=> 3-(7'-Methylthio)heptylmalic acid (R08645, EC 4.2.1.170). Catalysed by 3-isopropylmalate/(R)-2-methylmalate dehydratase large subunit: leuC.

Name of this pathway: 2-Oxocarboxylic acid metabolism - Streptomyces cyaneofuscatus
KEGG pathway scye01210
Class: Pathway map

2-Oxocarboxylic acids, also called 2-oxo acids and alpha-keto acids, are the most elementary set of metabolites that includes pyruvate (2-oxopropanoate), 2-oxobutanoate, oxaloacetate (2-oxosuccinate) and 2-oxoglutarate. This diagram illustrates the architecture of chain extension and modification reaction modules for 2-oxocarboxylic acids. The chain extension module RM001 is a tricarboxylic pathway where acetyl-CoA derived carbon is used to extend the chain length by one. The chain modification modules RM002 (including RM032) and RM033, together with a reductive amination step (RC00006 or RC00036), generate basic and branched-chain amino acids, respectively. The modification module RM030 is used in the biosynthesis of glucosinolates, a class of plant secondary metabolites, for conversion to oxime followed by addition of thio-glucose moiety. Furthermore, the chain extension from 2-oxoadipate to 2-oxosuberate is followed by coenzyme B biosynthesis in methonogenic archaea.

Modules complete in this genome
* Valine/isoleucine biosynthesis, pyruvate => valine / 2-oxobutanoate => isoleucine (M00019)
* Ornithine biosynthesis, glutamate => ornithine (M00028)
* Ectoine biosynthesis, aspartate => ectoine (M00033)
* Citrate cycle, first carbon oxidation, oxaloacetate => 2-oxoglutarate (M00010)
* Citrate cycle, second carbon oxidation, 2-oxoglutarate => oxaloacetate (M00011)
* Leucine biosynthesis, 2-oxoisovalerate => 2-oxoisocaproate (M00432)
* Pyruvate oxidation, pyruvate => acetyl-CoA (M00307)
